Fatty acid metabolism - Vreelandella aquamarina Althf1
KEGG pathway haxi01212
Organism: Vreelandella aquamarina Althf1 (Prokaryotes > Bacteria > other Gammaproteobacteria > Vreelandella)
The steps and any description are KEGG's general ones. This genome's genes are matched to them by orthology.
Class: Pathway map

## beta-Oxidation (module M00087, complete in this genome)
Step 1: Palmitoyl-CoA => trans-Hexadec-2-enoyl-CoA. Palmitoyl-CoA + FAD <=> trans-Hexadec-2-enoyl-CoA + FADH2 (R01279, EC 1.3.8.7, 1.3.8.8, 1.3.99.-). Catalysed by acyl-CoA dehydrogenase: HAALTHF_34120n, HAALTHF_36660n; long-chain-acyl-CoA dehydrogenase: hcaD (HAALTHF_44190n); acyl-CoA dehydrogenase: HAALTHF_40220n.
Step 2: trans-Hexadec-2-enoyl-CoA <=> (S)-3-Hydroxyhexadecanoyl-CoA. (S)-3-Hydroxyhexadecanoyl-CoA <=> trans-Hexadec-2-enoyl-CoA + H2O (R04738, EC 4.2.1.17). Catalysed by enoyl-CoA hydratase: HAALTHF_13360n; 3-hydroxyacyl-CoA dehydrogenase / enoyl-CoA hydratase / 3-hydroxybutyryl-CoA epimerase: HAALTHF_43990n; enoyl-CoA hydratase: HAALTHF_36820n.
Step 3: (S)-3-Hydroxyhexadecanoyl-CoA <=> 3-Oxopalmitoyl-CoA. (S)-3-Hydroxyhexadecanoyl-CoA + NAD+ <=> 3-Oxopalmitoyl-CoA + NADH + H+ (R04737, EC 1.1.1.35). Catalysed by 3-hydroxyacyl-CoA dehydrogenase / enoyl-CoA hydratase / 3-hydroxybutyryl-CoA epimerase: HAALTHF_43990n.
Step 4: 3-Oxopalmitoyl-CoA <=> Tetradecanoyl-CoA + Acetyl-CoA. Tetradecanoyl-CoA + Acetyl-CoA <=> CoA + 3-Oxopalmitoyl-CoA (R03991, EC 2.3.1.16). Catalysed by acetyl-CoA acyltransferase: HAALTHF_13520n, HAALTHF_43960n.
Step 5: Tetradecanoyl-CoA => trans-Tetradec-2-enoyl-CoA. Tetradecanoyl-CoA + FAD <=> trans-Tetradec-2-enoyl-CoA + FADH2 (R03990, EC 1.3.8.7, 1.3.8.8, 1.3.99.-). Catalysed by acyl-CoA dehydrogenase: HAALTHF_34120n, HAALTHF_36660n; long-chain-acyl-CoA dehydrogenase: hcaD; acyl-CoA dehydrogenase: HAALTHF_40220n.
Step 6: trans-Tetradec-2-enoyl-CoA <=> (S)-3-Hydroxytetradecanoyl-CoA. (S)-3-Hydroxytetradecanoyl-CoA <=> trans-Tetradec-2-enoyl-CoA + H2O (R04740, EC 4.2.1.17). Catalysed by enoyl-CoA hydratase: HAALTHF_13360n; 3-hydroxyacyl-CoA dehydrogenase / enoyl-CoA hydratase / 3-hydroxybutyryl-CoA epimerase: HAALTHF_43990n; enoyl-CoA hydratase: HAALTHF_36820n.
Step 7: (S)-3-Hydroxytetradecanoyl-CoA <=> 3-Oxotetradecanoyl-CoA. (S)-3-Hydroxytetradecanoyl-CoA + NAD+ <=> 3-Oxotetradecanoyl-CoA + NADH (R04739, EC 1.1.1.35). Catalysed by 3-hydroxyacyl-CoA dehydrogenase / enoyl-CoA hydratase / 3-hydroxybutyryl-CoA epimerase: HAALTHF_43990n.
Step 8: 3-Oxotetradecanoyl-CoA <=> Lauroyl-CoA + Acetyl-CoA. Lauroyl-CoA + Acetyl-CoA <=> CoA + 3-Oxotetradecanoyl-CoA (R03858, EC 2.3.1.16). Catalysed by acetyl-CoA acyltransferase: HAALTHF_13520n, HAALTHF_43960n.
Step 9: Lauroyl-CoA => 2-trans-Dodecenoyl-CoA. Lauroyl-CoA + FAD <=> 2-trans-Dodecenoyl-CoA + FADH2 (R03857, EC 1.3.8.7, 1.3.8.8, 1.3.99.-). Catalysed by acyl-CoA dehydrogenase: HAALTHF_34120n, HAALTHF_36660n; long-chain-acyl-CoA dehydrogenase: hcaD; acyl-CoA dehydrogenase: HAALTHF_40220n.
Step 10: 2-trans-Dodecenoyl-CoA <=> (S)-3-Hydroxydodecanoyl-CoA. (S)-3-Hydroxydodecanoyl-CoA <=> 2-trans-Dodecenoyl-CoA + H2O (R04170, EC 4.2.1.17). Catalysed by enoyl-CoA hydratase: HAALTHF_13360n; 3-hydroxyacyl-CoA dehydrogenase / enoyl-CoA hydratase / 3-hydroxybutyryl-CoA epimerase: HAALTHF_43990n; enoyl-CoA hydratase: HAALTHF_36820n.
Step 11: (S)-3-Hydroxydodecanoyl-CoA <=> 3-Oxododecanoyl-CoA. (S)-3-Hydroxydodecanoyl-CoA + NAD+ <=> 3-Oxododecanoyl-CoA + NADH + H+ (R04741, EC 1.1.1.35). Catalysed by 3-hydroxyacyl-CoA dehydrogenase / enoyl-CoA hydratase / 3-hydroxybutyryl-CoA epimerase: HAALTHF_43990n.
Step 12: 3-Oxododecanoyl-CoA <=> Decanoyl-CoA + Acetyl-CoA. Decanoyl-CoA + Acetyl-CoA <=> CoA + 3-Oxododecanoyl-CoA (R04742, EC 2.3.1.16). Catalysed by acetyl-CoA acyltransferase: HAALTHF_13520n, HAALTHF_43960n.
Step 13: Decanoyl-CoA => trans-Dec-2-enoyl-CoA. Decanoyl-CoA + FAD <=> trans-Dec-2-enoyl-CoA + FADH2 (R04754, EC 1.3.8.7, 1.3.8.8, 1.3.99.-). Catalysed by acyl-CoA dehydrogenase: HAALTHF_34120n, HAALTHF_36660n; long-chain-acyl-CoA dehydrogenase: hcaD; acyl-CoA dehydrogenase: HAALTHF_40220n.
Step 14: trans-Dec-2-enoyl-CoA <=> (S)-Hydroxydecanoyl-CoA. (S)-Hydroxydecanoyl-CoA <=> trans-Dec-2-enoyl-CoA + H2O (R04744, EC 4.2.1.17). Catalysed by enoyl-CoA hydratase: HAALTHF_13360n; 3-hydroxyacyl-CoA dehydrogenase / enoyl-CoA hydratase / 3-hydroxybutyryl-CoA epimerase: HAALTHF_43990n; enoyl-CoA hydratase: HAALTHF_36820n.
Step 15: (S)-Hydroxydecanoyl-CoA <=> 3-Oxodecanoyl-CoA. Reaction R04743. No gene is listed for this step.
Step 16: 3-Oxodecanoyl-CoA <=> Octanoyl-CoA + Acetyl-CoA. Octanoyl-CoA + Acetyl-CoA <=> CoA + 3-Oxodecanoyl-CoA (R03778, EC 2.3.1.16). Catalysed by acetyl-CoA acyltransferase: HAALTHF_13520n, HAALTHF_43960n.
Step 17: Octanoyl-CoA => trans-Oct-2-enoyl-CoA. Octanoyl-CoA + FAD <=> trans-Oct-2-enoyl-CoA + FADH2 (R03777, EC 1.3.8.7, 1.3.8.8, 1.3.99.-). Catalysed by acyl-CoA dehydrogenase: HAALTHF_34120n, HAALTHF_36660n; long-chain-acyl-CoA dehydrogenase: hcaD; acyl-CoA dehydrogenase: HAALTHF_40220n.
Step 18: trans-Oct-2-enoyl-CoA <=> (S)-3-Hydroxyoctanoyl-CoA. (S)-3-Hydroxyoctanoyl-CoA <=> trans-Oct-2-enoyl-CoA + H2O (R04746, EC 4.2.1.17). Catalysed by enoyl-CoA hydratase: HAALTHF_13360n; 3-hydroxyacyl-CoA dehydrogenase / enoyl-CoA hydratase / 3-hydroxybutyryl-CoA epimerase: HAALTHF_43990n; enoyl-CoA hydratase: HAALTHF_36820n.
Step 19: (S)-3-Hydroxyoctanoyl-CoA <=> 3-Oxooctanoyl-CoA. (S)-3-Hydroxyoctanoyl-CoA + NAD+ <=> 3-Oxooctanoyl-CoA + NADH + H+ (R04745, EC 1.1.1.35). Catalysed by 3-hydroxyacyl-CoA dehydrogenase / enoyl-CoA hydratase / 3-hydroxybutyryl-CoA epimerase: HAALTHF_43990n.
Step 20: 3-Oxooctanoyl-CoA <=> Hexanoyl-CoA + Acetyl-CoA. Hexanoyl-CoA + Acetyl-CoA <=> CoA + 3-Oxooctanoyl-CoA (R04747, EC 2.3.1.16). Catalysed by acetyl-CoA acyltransferase: HAALTHF_13520n, HAALTHF_43960n.
Step 21: Hexanoyl-CoA => trans-Hex-2-enoyl-CoA. Hexanoyl-CoA + FAD <=> trans-Hex-2-enoyl-CoA + FADH2 (R04751, EC 1.3.8.7, 1.3.8.8, 1.3.99.-). Catalysed by acyl-CoA dehydrogenase: HAALTHF_34120n, HAALTHF_36660n; long-chain-acyl-CoA dehydrogenase: hcaD; acyl-CoA dehydrogenase: HAALTHF_40220n.
Step 22: trans-Hex-2-enoyl-CoA <=> (S)-Hydroxyhexanoyl-CoA. (S)-Hydroxyhexanoyl-CoA <=> trans-Hex-2-enoyl-CoA + H2O (R04749, EC 4.2.1.17). Catalysed by enoyl-CoA hydratase: HAALTHF_13360n; 3-hydroxyacyl-CoA dehydrogenase / enoyl-CoA hydratase / 3-hydroxybutyryl-CoA epimerase: HAALTHF_43990n.
Step 23: (S)-Hydroxyhexanoyl-CoA <=> 3-Oxohexanoyl-CoA. (S)-Hydroxyhexanoyl-CoA + NAD+ <=> 3-Oxohexanoyl-CoA + NADH + H+ (R04748, EC 1.1.1.35). Catalysed by 3-hydroxyacyl-CoA dehydrogenase / enoyl-CoA hydratase / 3-hydroxybutyryl-CoA epimerase: HAALTHF_43990n.
Step 24: 3-Oxohexanoyl-CoA <=> Butanoyl-CoA + Acetyl-CoA. Acetyl-CoA + Butanoyl-CoA <=> CoA + 3-Oxohexanoyl-CoA (R01177, EC 2.3.1.16, 2.3.1.9). Catalysed by acetyl-CoA C-acetyltransferase: atoB (HAALTHF_03870n), thlA (HAALTHF_44490n); acetyl-CoA acyltransferase: HAALTHF_13520n, HAALTHF_43960n.
Step 25: Butanoyl-CoA <=> Crotonoyl-CoA. Butanoyl-CoA + FAD <=> FADH2 + Crotonoyl-CoA (R01175, EC 1.3.8.7, 1.3.99.-). Catalysed by acyl-CoA dehydrogenase: HAALTHF_34120n, HAALTHF_36660n; acyl-CoA dehydrogenase: HAALTHF_40220n.
Step 26: Crotonoyl-CoA <=> (S)-3-Hydroxybutanoyl-CoA. (S)-3-Hydroxybutanoyl-CoA <=> Crotonoyl-CoA + H2O (R03026, EC 4.2.1.17). Catalysed by enoyl-CoA hydratase: HAALTHF_13360n; 3-hydroxyacyl-CoA dehydrogenase / enoyl-CoA hydratase / 3-hydroxybutyryl-CoA epimerase: HAALTHF_43990n; enoyl-CoA hydratase: HAALTHF_36820n.
Step 27: (S)-3-Hydroxybutanoyl-CoA <=> Acetoacetyl-CoA. (S)-3-Hydroxybutanoyl-CoA + NAD+ <=> Acetoacetyl-CoA + NADH + H+ (R01975, EC 1.1.1.35). Catalysed by 3-hydroxyacyl-CoA dehydrogenase / enoyl-CoA hydratase / 3-hydroxybutyryl-CoA epimerase: HAALTHF_43990n.
Step 28: Acetoacetyl-CoA <=> Acetyl-CoA. 2 Acetyl-CoA <=> CoA + Acetoacetyl-CoA (R00238, EC 2.3.1.16, 2.3.1.9). Catalysed by acetyl-CoA C-acetyltransferase: atoB, thlA; acetyl-CoA acyltransferase: HAALTHF_13520n, HAALTHF_43960n.

## Fatty acid biosynthesis, initiation (module M00082, complete in this genome)
Step 1: Acetyl-CoA => Malonyl-CoA. ATP + Acetyl-CoA + HCO3- <=> ADP + Orthophosphate + Malonyl-CoA (R00742, EC 6.4.1.2). Catalysed by acetyl-CoA carboxylase, biotin carboxylase subunit: HAALTHF_34020n, accC (HAALTHF_39700n); acetyl-CoA carboxylase carboxyl transferase subunit alpha: HAALTHF_01240n; acetyl-CoA carboxylase carboxyl transferase subunit beta: HAALTHF_34500n; acetyl-CoA carboxylase biotin carboxyl carrier protein: HAALTHF_39680n.
Step 2: Malonyl-CoA => Malonyl-[acyl-carrier protein]. Malonyl-CoA + Acyl-carrier protein <=> CoA + Malonyl-[acyl-carrier protein] (R01626, EC 2.3.1.39). Catalysed by [acyl-carrier-protein] S-malonyltransferase: HAALTHF_33080n.
Step 3: From the substrate of step 1: Acetyl-CoA => Acetyl-[acyl-carrier protein]. Reaction R01624. No gene is listed for this step.
Step 4: Acetyl-[acyl-carrier protein] + Malonyl-[acyl-carrier protein] => Acetoacetyl-[acp]. Acetyl-[acyl-carrier protein] + Malonyl-[acyl-carrier protein] <=> Acetoacetyl-[acp] + CO2 + Acyl-carrier protein (R04355, EC 2.3.1.179, 2.3.1.41). Catalysed by 3-oxoacyl-[acyl-carrier-protein] synthase I: HAALTHF_06720n; 3-oxoacyl-[acyl-carrier-protein] synthase II: HAALTHF_33130n.
* Alternative to steps 3-4: Acetyl-CoA + Malonyl-[acyl-carrier protein] => Acetoacetyl-[acp]. Acetyl-CoA + Malonyl-[acyl-carrier protein] <=> Acetoacetyl-[acp] + CoA + CO2 (R10707, EC 2.3.1.180). Catalysed by acetoacetyl-[acyl-carrier protein] synthase: fabY (HAALTHF_18880n).

## Further reactions
* Acetoacetyl-[acp] => (3R)-3-Hydroxybutanoyl-[acyl-carrier protein]. (3R)-3-Hydroxybutanoyl-[acyl-carrier protein] + NADP+ <=> Acetoacetyl-[acp] + NADPH + H+ (R04533, EC 1.1.1.100). Catalysed by 3-oxoacyl-[acyl-carrier protein] reductase: fabG (HAALTHF_33090n).
* (3R)-3-Hydroxybutanoyl-[acyl-carrier protein] => But-2-enoyl-[acyl-carrier protein]. (3R)-3-Hydroxybutanoyl-[acyl-carrier protein] <=> But-2-enoyl-[acyl-carrier protein] + H2O (R04428, EC 4.2.1.59). Catalysed by 3-hydroxyacyl-[acyl-carrier protein] dehydratase / trans-2-decenoyl-[acyl-carrier protein] isomerase: fabA (HAALTHF_06700n); 3-hydroxyacyl-[acyl-carrier-protein] dehydratase: fabZ (HAALTHF_01310n).
* Butyryl-[acp] + Malonyl-[acyl-carrier protein] => 3-Oxohexanoyl-[acp]. Butyryl-[acp] + Malonyl-[acyl-carrier protein] <=> 3-Oxohexanoyl-[acp] + CO2 + Acyl-carrier protein (R04952, EC 2.3.1.179, 2.3.1.41). Catalysed by 3-oxoacyl-[acyl-carrier-protein] synthase I: HAALTHF_06720n; 3-oxoacyl-[acyl-carrier-protein] synthase II: HAALTHF_33130n.
* 3-Oxohexanoyl-[acp] => (3R)-3-Hydroxyhexanoyl-[acyl-carrier protein]. (3R)-3-Hydroxyhexanoyl-[acyl-carrier protein] + NADP+ <=> 3-Oxohexanoyl-[acp] + NADPH + H+ (R04953, EC 1.1.1.100). Catalysed by 3-oxoacyl-[acyl-carrier protein] reductase: fabG.
* (3R)-3-Hydroxyhexanoyl-[acyl-carrier protein] => trans-Hex-2-enoyl-[acp]. (3R)-3-Hydroxyhexanoyl-[acyl-carrier protein] <=> trans-Hex-2-enoyl-[acp] + H2O (R04954, EC 4.2.1.59). Catalysed by 3-hydroxyacyl-[acyl-carrier protein] dehydratase / trans-2-decenoyl-[acyl-carrier protein] isomerase: fabA; 3-hydroxyacyl-[acyl-carrier-protein] dehydratase: fabZ.
* Hexanoyl-[acp] + Malonyl-[acyl-carrier protein] => 3-Oxooctanoyl-[acp]. Hexanoyl-[acp] + Malonyl-[acyl-carrier protein] <=> 3-Oxooctanoyl-[acp] + CO2 + Acyl-carrier protein (R04957, EC 2.3.1.179, 2.3.1.41). Catalysed by 3-oxoacyl-[acyl-carrier-protein] synthase I: HAALTHF_06720n; 3-oxoacyl-[acyl-carrier-protein] synthase II: HAALTHF_33130n.
* 3-Oxooctanoyl-[acp] => (3R)-3-Hydroxyoctanoyl-[acyl-carrier protein]. (3R)-3-Hydroxyoctanoyl-[acyl-carrier protein] + NADP+ <=> 3-Oxooctanoyl-[acp] + NADPH + H+ (R04536, EC 1.1.1.100). Catalysed by 3-oxoacyl-[acyl-carrier protein] reductase: fabG.
* (3R)-3-Hydroxyoctanoyl-[acyl-carrier protein] => trans-Oct-2-enoyl-[acp]. (3R)-3-Hydroxyoctanoyl-[acyl-carrier protein] <=> trans-Oct-2-enoyl-[acp] + H2O (R04537, EC 4.2.1.59). Catalysed by 3-hydroxyacyl-[acyl-carrier protein] dehydratase / trans-2-decenoyl-[acyl-carrier protein] isomerase: fabA; 3-hydroxyacyl-[acyl-carrier-protein] dehydratase: fabZ.
* Octanoyl-[acp] + Malonyl-[acyl-carrier protein] => 3-Oxodecanoyl-[acp]. Octanoyl-[acp] + Malonyl-[acyl-carrier protein] <=> 3-Oxodecanoyl-[acp] + CO2 + Acyl-carrier protein (R04960, EC 2.3.1.179, 2.3.1.41). Catalysed by 3-oxoacyl-[acyl-carrier-protein] synthase I: HAALTHF_06720n; 3-oxoacyl-[acyl-carrier-protein] synthase II: HAALTHF_33130n.
* 3-Oxodecanoyl-[acp] => (3R)-3-Hydroxydecanoyl-[acyl-carrier protein]. (3R)-3-Hydroxydecanoyl-[acyl-carrier protein] + NADP+ <=> 3-Oxodecanoyl-[acp] + NADPH (R04534, EC 1.1.1.100). Catalysed by 3-oxoacyl-[acyl-carrier protein] reductase: fabG.
* (3R)-3-Hydroxydecanoyl-[acyl-carrier protein] => trans-Dec-2-enoyl-[acp]. (3R)-3-Hydroxydecanoyl-[acyl-carrier protein] <=> trans-Dec-2-enoyl-[acp] + H2O (R04535, EC 4.2.1.59). Catalysed by 3-hydroxyacyl-[acyl-carrier protein] dehydratase / trans-2-decenoyl-[acyl-carrier protein] isomerase: fabA; 3-hydroxyacyl-[acyl-carrier-protein] dehydratase: fabZ.
* Decanoyl-[acp] + Malonyl-[acyl-carrier protein] => 3-Oxododecanoyl-[acp]. Decanoyl-[acp] + Malonyl-[acyl-carrier protein] <=> 3-Oxododecanoyl-[acp] + CO2 + Acyl-carrier protein (R04963, EC 2.3.1.179, 2.3.1.41). Catalysed by 3-oxoacyl-[acyl-carrier-protein] synthase I: HAALTHF_06720n; 3-oxoacyl-[acyl-carrier-protein] synthase II: HAALTHF_33130n.
* 3-Oxododecanoyl-[acp] => (3R)-3-Hydroxydodecanoyl-[acyl-carrier protein]. (3R)-3-Hydroxydodecanoyl-[acyl-carrier protein] + NADP+ <=> 3-Oxododecanoyl-[acp] + NADPH + H+ (R04964, EC 1.1.1.100). Catalysed by 3-oxoacyl-[acyl-carrier protein] reductase: fabG.
* (3R)-3-Hydroxydodecanoyl-[acyl-carrier protein] => trans-Dodec-2-enoyl-[acp]. (3R)-3-Hydroxydodecanoyl-[acyl-carrier protein] <=> trans-Dodec-2-enoyl-[acp] + H2O (R04965, EC 4.2.1.59). Catalysed by 3-hydroxyacyl-[acyl-carrier protein] dehydratase / trans-2-decenoyl-[acyl-carrier protein] isomerase: fabA; 3-hydroxyacyl-[acyl-carrier-protein] dehydratase: fabZ.
* Dodecanoyl-[acyl-carrier protein] + Malonyl-[acyl-carrier protein] => 3-Oxotetradecanoyl-[acp]. Dodecanoyl-[acyl-carrier protein] + Malonyl-[acyl-carrier protein] <=> 3-Oxotetradecanoyl-[acp] + CO2 + Acyl-carrier protein (R04726, EC 2.3.1.179, 2.3.1.41). Catalysed by 3-oxoacyl-[acyl-carrier-protein] synthase I: HAALTHF_06720n; 3-oxoacyl-[acyl-carrier-protein] synthase II: HAALTHF_33130n.
* 3-Oxotetradecanoyl-[acp] => (3R)-3-Hydroxytetradecanoyl-[acyl-carrier protein]. (3R)-3-Hydroxytetradecanoyl-[acyl-carrier protein] + NADP+ <=> 3-Oxotetradecanoyl-[acp] + NADPH + H+ (R04566, EC 1.1.1.100). Catalysed by 3-oxoacyl-[acyl-carrier protein] reductase: fabG.
* (3R)-3-Hydroxytetradecanoyl-[acyl-carrier protein] => trans-Tetradec-2-enoyl-[acp]. (3R)-3-Hydroxytetradecanoyl-[acyl-carrier protein] <=> trans-Tetradec-2-enoyl-[acp] + H2O (R04568, EC 4.2.1.59). Catalysed by 3-hydroxyacyl-[acyl-carrier protein] dehydratase / trans-2-decenoyl-[acyl-carrier protein] isomerase: fabA; 3-hydroxyacyl-[acyl-carrier-protein] dehydratase: fabZ.
* Tetradecanoyl-[acp] + Malonyl-[acyl-carrier protein] => 3-Oxohexadecanoyl-[acp]. Tetradecanoyl-[acp] + Malonyl-[acyl-carrier protein] <=> 3-Oxohexadecanoyl-[acp] + CO2 + Acyl-carrier protein (R04968, EC 2.3.1.179, 2.3.1.41). Catalysed by 3-oxoacyl-[acyl-carrier-protein] synthase I: HAALTHF_06720n; 3-oxoacyl-[acyl-carrier-protein] synthase II: HAALTHF_33130n.
* 3-Oxohexadecanoyl-[acp] => (3R)-3-Hydroxypalmitoyl-[acyl-carrier protein]. (3R)-3-Hydroxypalmitoyl-[acyl-carrier protein] + NADP+ <=> 3-Oxohexadecanoyl-[acp] + NADPH + H+ (R04543, EC 1.1.1.100). Catalysed by 3-oxoacyl-[acyl-carrier protein] reductase: fabG.
* (3R)-3-Hydroxypalmitoyl-[acyl-carrier protein] => trans-Hexadec-2-enoyl-[acp]. (3R)-3-Hydroxypalmitoyl-[acyl-carrier protein] <=> trans-Hexadec-2-enoyl-[acp] + H2O (R04544, EC 4.2.1.59). Catalysed by 3-hydroxyacyl-[acyl-carrier protein] dehydratase / trans-2-decenoyl-[acyl-carrier protein] isomerase: fabA; 3-hydroxyacyl-[acyl-carrier-protein] dehydratase: fabZ.
* Hexadecanoic acid => Palmitoyl-CoA. ATP + Hexadecanoic acid + CoA <=> AMP + Palmitoyl-CoA + Diphosphate (R01280, EC 6.2.1.3). Catalysed by long-chain-fatty-acid---CoA ligase: HAALTHF_36670n, HAALTHF_36680n, HAALTHF_44200n, HAALTHF_44840n, HAALTHF_51730n.
* Hexadecanoyl-[acp] => 3-Oxostearoyl-[acp]. Hexadecanoyl-[acp] + Malonyl-[acyl-carrier protein] <=> 3-Oxostearoyl-[acp] + Acyl-carrier protein + CO2 (R07762, EC 2.3.1.179, 2.3.1.41). Catalysed by 3-oxoacyl-[acyl-carrier-protein] synthase I: HAALTHF_06720n; 3-oxoacyl-[acyl-carrier-protein] synthase II: HAALTHF_33130n.
* 3-Oxostearoyl-[acp] => (3R)-3-Hydroxyoctadecanoyl-[acyl-carrier protein]. 3-Oxostearoyl-[acp] + NADPH + H+ <=> (3R)-3-Hydroxyoctadecanoyl-[acyl-carrier protein] + NADP+ (R07763, EC 1.1.1.100). Catalysed by 3-oxoacyl-[acyl-carrier protein] reductase: fabG.
* (3R)-3-Hydroxyoctadecanoyl-[acyl-carrier protein] => (2E)-Octadecenoyl-[acp]. (3R)-3-Hydroxyoctadecanoyl-[acyl-carrier protein] <=> (2E)-Octadecenoyl-[acp] + H2O (R07764, EC 2.3.1.-, 4.2.1.-). Catalysed by 3-hydroxyacyl-[acyl-carrier-protein] dehydratase: fabZ.

## Modules complete in this genome
* beta-Oxidation, acyl-CoA synthesis (M00086)
* Fatty acid biosynthesis, initiation (M00082)
* beta-Oxidation (M00087)
